Listeria_monocytogenes_Finland_1988 (opencobra/cobratoolbox): Pyrimidine catabolism
Organism: Listeria monocytogenes
11 reactions and 5 genes.

- Water + proton + dCMP ⇌ Ammonium + dUMP in the cytosol. dCMP deaminase (EC 3.5.4.12), encoded by 393127.9.peg.1491.
- Water + dUMP → hydrogenphosphate + Deoxyuridine in the cytosol. 5'-nucleotidase (dUMP) (EC 3.1.3.5, 3.1.3.89), encoded by 393127.9.peg.142.
- Water + dUTP → proton + Diphosphate + dUMP in the cytosol. dUTP diphosphatase (EC 3.6.1.-, 3.6.1.23, 3.6.1.9), encoded by 393127.9.peg.1704.
- Water + UMP → hydrogenphosphate + Uridine in the cytosol. 5'-nucleotidase (UMP) (EC 3.1.3.5), encoded by 393127.9.peg.142.
- hydrogenphosphate + Uridine ⇌ uracil + alpha-D-Ribose 1-phosphate in the cytosol. pyrimidine-nucleoside phosphorylase (uracil) (EC 2.4.2.2, 2.4.2.3), encoded by 393127.9.peg.2013.
- cytosine + alpha-D-Ribose 1-phosphate ⇌ hydrogenphosphate + Cytidine in the cytosol. pyrimidine nucleoside phosphorylase cytosine, encoded by 393127.9.peg.2013.
- Water + proton + Cytidine → Ammonium + Uridine in the cytosol. cytidine deaminase (EC 3.5.4.5), encoded by 393127.9.peg.1470.
- Water + dCMP → hydrogenphosphate + Deoxycytidine in the cytosol. 5'-nucleotidase (dCMP) (EC 3.1.3.5, 3.1.3.89), encoded by 393127.9.peg.142.
- Water + proton + Deoxycytidine → Ammonium + Deoxyuridine in the cytosol. deoxycytidine deaminase (EC 3.5.4.5), encoded by 393127.9.peg.1470.
- Water + CMP → hydrogenphosphate + Cytidine in the cytosol. 5'-nucleotidase (CMP) (EC 3.1.3.5, 3.1.3.91), encoded by 393127.9.peg.142.
- Water + dTMP → hydrogenphosphate + Thymidine in the cytosol. 5'-nucleotidase (dTMP) (EC 3.1.3.35, 3.1.3.5, 3.1.3.89), encoded by 393127.9.peg.142.

Genes: 393127.9.peg.1470, 393127.9.peg.1491, 393127.9.peg.1704, 393127.9.peg.142, 393127.9.peg.2013